Pathway: 2-Oxocarboxylic acid metabolism - Paenimyroides ceti
KEGG pathway pcet01210
Organism: Paenimyroides ceti (Prokaryotes > Bacteria > Bacteroidota > Paenimyroides)
Projected from a reference pathway through KEGG orthologs, so not all of it need apply to this organism.
Only part of this genome's gene assignments is listed here.
Class: Pathway map

2-Oxocarboxylic acids, also called 2-oxo acids and alpha-keto acids, are the most elementary set of metabolites that includes pyruvate (2-oxopropanoate), 2-oxobutanoate, oxaloacetate (2-oxosuccinate) and 2-oxoglutarate. This diagram illustrates the architecture of chain extension and modification reaction modules for 2-oxocarboxylic acids. The chain extension module RM001 is a tricarboxylic pathway where acetyl-CoA derived carbon is used to extend the chain length by one. The chain modification modules RM002 (including RM032) and RM033, together with a reductive amination step (RC00006 or RC00036), generate basic and branched-chain amino acids, respectively. The modification module RM030 is used in the biosynthesis of glucosinolates, a class of plant secondary metabolites, for conversion to oxime followed by addition of thio-glucose moiety. Furthermore, the chain extension from 2-oxoadipate to 2-oxosuberate is followed by coenzyme B biosynthesis in methonogenic archaea.

Reactions
- Links 2-Oxoglutarate + L-Phenylalanine and L-Glutamate + Phenylpyruvate. L-Phenylalanine + 2-Oxoglutarate <=> Phenylpyruvate + L-Glutamate (R00694, EC 2.6.1.1). Catalysed by aspartate aminotransferase: ACKVMI_06315.
- Links 2-Oxoglutarate + L-Tyrosine and L-Glutamate + 3-(4-Hydroxyphenyl)pyruvate. L-Tyrosine + 2-Oxoglutarate <=> 3-(4-Hydroxyphenyl)pyruvate + L-Glutamate (R00734, EC 2.6.1.1). Catalysed by aspartate aminotransferase: ACKVMI_06315.
- 2-Oxoglutarate => Succinyl-CoA. 2-Oxoglutarate + CoA + NAD+ <=> Succinyl-CoA + CO2 + NADH + H+ (R08549, EC 1.2.1.105). Catalysed by dihydrolipoyl dehydrogenase: lpdA (ACKVMI_00475), lpdA (ACKVMI_06265); 2-oxoglutarate dehydrogenase E2 component (dihydrolipoamide succinyltransferase): odhB (ACKVMI_08100).
- 2-Oxoadipate => Glutaryl-CoA. 2-Oxoadipate + CoA + NAD+ <=> Glutaryl-CoA + CO2 + NADH + H+ (R01933, EC 1.2.1.-). Catalysed by dihydrolipoyl dehydrogenase: lpdA; 2-oxoglutarate dehydrogenase E2 component (dihydrolipoamide succinyltransferase): odhB.
- Pyruvate => Acetyl-CoA. Pyruvate + CoA + NAD+ <=> Acetyl-CoA + CO2 + NADH + H+ (R00209, EC 1.2.1.104). Catalysed by pyruvate dehydrogenase E1 component subunit alpha: pdhA (ACKVMI_08420); dihydrolipoyl dehydrogenase: lpdA.
- 3-Methyl-2-oxobutanoic acid => 2-Methylpropanoyl-CoA. 3-Methyl-2-oxobutanoic acid + CoA + NAD+ <=> 2-Methylpropanoyl-CoA + CO2 + NADH + H+ (R01210, EC 1.2.1.25). Catalysed by dihydrolipoyl dehydrogenase: lpdA.
- (S)-3-Methyl-2-oxopentanoic acid => (S)-2-Methylbutanoyl-CoA. (S)-3-Methyl-2-oxopentanoic acid + CoA + NAD+ <=> (S)-2-Methylbutanoyl-CoA + CO2 + NADH + H+ (R03171, EC 1.2.1.25). Catalysed by dihydrolipoyl dehydrogenase: lpdA.
- Oxaloacetate <=> L-Aspartate. L-Aspartate + 2-Oxoglutarate <=> Oxaloacetate + L-Glutamate (R00355, EC 2.6.1.1). Catalysed by aspartate aminotransferase: ACKVMI_06315.
- 4-Methyl-2-oxopentanoate => 3-Methylbutanoyl-CoA. 4-Methyl-2-oxopentanoate + CoA + NAD+ <=> 3-Methylbutanoyl-CoA + CO2 + NADH + H+ (R01651, EC 1.2.1.25). Catalysed by dihydrolipoyl dehydrogenase: lpdA.
